# Cardiolipin Biosynthesis CL(20:3(11Z,14Z,17Z)/16:0/20:5(5Z,8Z,11Z,14Z,17Z)/18:0) (SMP0233404)

Organism: Homo sapiens
Category: Metabolite Pathway / Metabolic

## Summary
Cardiolipin (CL) is an important component of the inner mitochondrial membrane where it constitutes about 20% of the total lipid composition. It is essential for the optimal function of numerous enzymes that are involved in mitochondrial energy metabolism (Wikipedia). Cardiolipin biosynthesis occurs mainly in the mitochondria, but there also exists an alternative synthesis route for CDP-diacylglycerol that takes place in the endoplasmic reticulum. This second route may supplement this pathway. All membrane-localized enzymes are coloured dark green in the image. First, dihydroxyacetone phosphate (or glycerone phosphate) from glycolysis is used by the cytosolic enzyme glycerol-3-phosphate dehydrogenase [NAD(+)] to synthesize sn-glycerol 3-phosphate. Second, the mitochondrial outer membrane enzyme glycerol-3-phosphate acyltransferase esterifies an acyl-group to the sn-1 position of sn-glycerol 3-phosphate to form 1-acyl-sn-glycerol 3-phosphate (lysophosphatidic acid or LPA). Third, the enzyme 1-acyl-sn-glycerol-3-phosphate acyltransferase converts LPA into phosphatidic acid (PA or 1,2-diacyl-sn-glycerol 3-phosphate) by esterifying an acyl-group to the sn-2 position of the glycerol backbone. PA is then transferred to the inner mitochondrial membrane to continue cardiolipin synthesis. Fourth, magnesium-dependent phosphatidate cytidylyltransferase catalyzes the conversion of PA into CDP-diacylglycerol. Fifth, CDP-diacylglycerol--glycerol-3-phosphate 3-phosphatidyltransferase synthesizes phosphatidylglycerophosphate (PGP). Sixth, phosphatidylglycerophosphatase and protein-tyrosine phosphatase dephosphorylates PGP to form phosphatidylglycerol (PG). Last, cardiolipin synthase catalyzes the synthesis of cardiolipin by transferring a phosphatidyl group from a second CDP-diacylglycerol to PG. It requires a divalent metal cation cofactor.

## Reactions among these elements
1. Dihydroxyacetone phosphate + NADH => Glycerol 3-phosphate + NAD; enzyme: Glycerol-3-phosphate dehydrogenase [NAD(+)], cytoplasmic (GPD1)

## Proteins
Glycerol-3-phosphate dehydrogenase [NAD(+)], cytoplasmic (GPD1, P21695); 1-Acyl-sn-glycerol-3-phosphate acyltransferase epsilon (AGPAT5, Q9NUQ2); Phosphatidate cytidylyltransferase 2 (CDS2, O95674); CDP-diacylglycerol--glycerol-3-phosphate 3-phosphatidyltransferase, mitochondrial (PGS1, Q32NB8); Phosphatidylglycerophosphatase and protein-tyrosine phosphatase 1 (PTPMT1, Q8WUK0); Cardiolipin synthase (CRLS1, Q9UJA2); Glycerol-3-phosphate acyltransferase

## Genes in the diagram
GPAM

## Metabolites
Coenzyme A; Cytidine monophosphate; Cytidine triphosphate; Dihydroxyacetone phosphate; Eicosatrienoyl-CoA; Glycerol 3-phosphate; Hydrogen Ion; NAD; NADH; PG(16:0/16:0); Phosphate; Pyrophosphate; Water

## References
PMID 16678169, PMID 21173190, PMID 22409430, PMID 18238778, PMID 16460752, PMID 24549054, PMID 7772607, PMID 14702039, PMID 17974005